Model Exported from COBRA Toolbox (hongzhonglu/yeast_GEM_multi_omics_analysis): Butanoate metabolism
Organism: Saccharomyces cerevisiae S288C
5 reactions and 5 genes.

reaction | equation | compartment | EC | gene rule | PMID
acetaldehyde condensation | 2 acetaldehyde => (R)-acetoin | cytoplasm | - | PDC6 [YGR087C] or PDC1 [YLR044C] or PDC5 [YLR134W] | -
(R)-Acetoin:NAD+ oxidoreductase | H+ + NADH + diacetyl => (R)-acetoin + NAD | cytoplasm | - | BDH2 [YAL061W] | -
Probable diacetyl reductase [(R)-acetoin forming] 2 (EC 1.1.1.303) | NAD + (R)-acetoin <=> H+ + diacetyl + NADH | cytoplasm | - | BDH2 [YAL061W] | -
Acetoacetate:CoA ligase (AMP-forming) | ATP + CoA + acetoacetate => acetoacetyl-CoA + AMP + diphosphate | cytoplasm | - | - | -
meso-2,3-butanediol dehydrogenase | NAD + meso-2,3-butanediol <=> H+ + NADH + acetoin | cytoplasm | - | BDH2 [YAL061W] or BDH1 [YAL060W] | -